L-rhamnose degradation I in an organism or community that the file does not name
Subsystem of output_pathwaytools_IAI1 (PaulineGHG/aucomana), a genome-scale metabolic model of an organism or community that the file does not name. It holds 5 reactions and 4 genes.

1. L-rhamnose mutarotase (RXN0-5306)
   α-L-rhamnopyranose -> β-L-rhamnopyranose  (cytosol)
   Genes: ECIAI1_4106

2. L-rhamnose isomerase (RHAMNISOM-RXN)
   β-L-rhamnopyranose <-> keto-L-rhamnulose  (cytosol)
   Genes: ECIAI1_4108

3. RXN-15356
   keto-L-rhamnulose -> L-rhamnulofuranose  (cytosol)

4. rhamnulokinase (RHAMNULOKIN-RXN)
   L-rhamnulofuranose + ATP -> H+ + L-rhamnulose 1-phosphate + ADP  (cytosol)
   Genes: ECIAI1_4109

5. rhamnulose-1-phosphate aldolase (RHAMNULPALDOL-RXN)
   L-rhamnulose 1-phosphate <-> (S)-lactaldehyde + glycerone phosphate  (cytosol)
   Genes: ECIAI1_4107

Genes: ECIAI1_4108, ECIAI1_4109, ECIAI1_4107, ECIAI1_4106